Generic genome-scale metabolic model of Homo sapiens (QuantitativeBiology/ai-hackathon-humangem): N-glycan metabolism
Organism: Homo sapiens
95 reactions and 69 genes.

1. Alpha-Mannosidase (MAR00055), EC 3.2.1.24
   (alpha-D-mannosyl)2-beta-D-mannosyl-N-acetylglucosamine + 2 H2O → beta-1,4-mannose-N-acetylglucosamine + 2 mannose  (cytosol)
   Genes: MAN2C1

2. Endo-Beta-N-Acetylglucosaminidase (MAR00471), EC 3.2.1.96
   de-Fuc form of PA6 (wo peptide linkage) + H2O → de-Fuc, GlcNAc removed PA6 (wo peptide linkage) + N-acetylglucosamine  (cytosol)
   Genes: ENGASE
   Evidence: PMID 12114544

3. Sialidase (MAR01713), EC 3.2.1.18
   de-Fuc, GlcNAc removed PA6 (wo peptide linkage) + 2 H2O → l2n2m2mn + 2 N-acetylneuraminate  (cytosol)
   Genes: NEU2 or NEU4
   Evidence: PMID 10191093

4. Endo-Beta-N-Acetylglucosaminidase (MAR00472), EC 3.2.1.96
   H2O + n2m2nm → n2m2nmn + N-acetylglucosamine  (cytosol)
   Genes: ENGASE
   Evidence: PMID 12114544

5. Endomannosidase (Glc1Man-Producing), Golgi Apparatus (MAR00473)
   (alpha-D-Glucosyl)-(alpha-D-mannosyl)8-beta-D-mannosyl-diacetylchitobiosyl-L-asparagine (protein) + H2O → (alpha-D-mannosyl)7-beta-D-mannosyl-diacetylchitobiosyl-L-asparagine, isoform A (protein) + Glucose-1,3-Mannose Oligosaccharide  (Golgi apparatus)
   Evidence: PMID 11007802, 12770767

6. mannosyl-oligosaccharide 1,2-alpha-mannosidase (MAR07310), EC 3.2.1.113
   (alpha-D-mannosyl)7-beta-D-mannosyl-diacetylchitobiosyl-L-asparagine, isoform A (protein) + H2O → (alpha-D-mannosyl)6-beta-D-mannosyl-diacetylchitobiosyl-L-asparagine (protein) (A) + mannose  (Golgi apparatus)
   Genes: MAN1A1 or MAN1C1 or MAN1B1 or MAN1A2

7. mannosyl-oligosaccharide 1,2-alpha-mannosidase (MAR07315), EC 3.2.1.113
   (alpha-D-mannosyl)6-beta-D-mannosyl-diacetylchitobiosyl-L-asparagine (protein) (A) + H2O → (alpha-D-mannosyl)5-beta-D-mannosyl-diacetylchitobiosyl-L-asparagine (protein) (C) + mannose  (Golgi apparatus)
   Genes: MAN1A1 or MAN1C1 or MAN1B1 or MAN1A2

8. mannosyl-oligosaccharide 1,2-alpha-mannosidase (MAR07320), EC 3.2.1.113
   (alpha-D-mannosyl)5-beta-D-mannosyl-diacetylchitobiosyl-L-asparagine (protein) (C) + H2O → (alpha-D-mannosyl)4-beta-D-mannosyl-diacetylchitobiosyl-L-asparagine (protein) + mannose  (Golgi apparatus)
   Genes: MAN1A1 or MAN1C1 or MAN1B1 or MAN1A2

9. alpha-1,3-mannosyl-glycoprotein 2-beta-N-acetylglucosaminyltransferase (MAR07323), EC 2.4.1.101
   (alpha-D-mannosyl)4-beta-D-mannosyl-diacetylchitobiosyl-L-asparagine (protein) + UDP-N-acetylglucosamine → H+ + nm4masn + UDP  (Golgi apparatus)
   Genes: MGAT1

10. mannosyl-oligosaccharide 1,3-1,6-alpha-mannosidase (nm4masn) (MAR07324), EC 3.2.1.114
   2 H2O + nm4masn → 2 mannose + nm2masn  (Golgi apparatus)
   Genes: MAN2A1 or MAN2A2

11. alpha-1,6-mannosyl-glycoprotein 2-beta-N-acetylglucosaminyltransferase (nm2masn) (MAR07325), EC 2.4.1.143
   nm2masn + UDP-N-acetylglucosamine → H+ + n2m2masn + UDP  (Golgi apparatus)
   Genes: MGAT2

12. beta-1,4-mannosyl-glycoprotein 4-beta-N-acetylglucosaminyltransferase (n2m2masn) (MAR07326), EC 2.4.1.144
   n2m2masn + UDP-N-acetylglucosamine → H+ + n2m2nmasn + UDP  (Golgi apparatus)
   Genes: MGAT3

13. n2m2masn to G00020 conversion (MAR07327), EC 2.4.1.145
   n2m2masn + UDP-N-acetylglucosamine → G00020 + H+ + UDP  (Golgi apparatus)
   Genes: MGAT4A or MGAT4B or MGAT4C

14. alpha-1,6-mannosylglycoprotein 6-beta-N-acetylglucosaminyltransferase (G00020) (MAR07328), EC 2.4.1.155
   G00020 + UDP-N-acetylglucosamine → G00021 + H+ + UDP  (Golgi apparatus)
   Genes: MGAT5

15. MGAT4 (G00021) (MAR07329), EC 2.4.1.201
   G00021 + UDP-N-acetylglucosamine → G00022 + H+ + UDP  (Golgi apparatus)
   Genes: MGAT4C
   Evidence: PMID 10570912

16. fucosyltransferase (GDP-L-fucose) (MAR07332), EC 2.4.1.68
   GDP-L-fucose + n2m2masn → fn2m2masn + GDP + H+  (Golgi apparatus)
   Genes: FUT8

17. beta-N-acetylglucosaminylglycopeptide beta-1,4-galactosyltransferase (fn2m2masn) (MAR07333), EC 2.4.1.38
   fn2m2masn + 2 UDP-galactose → 2 H+ + l2fn2m2masn + 2 UDP  (Golgi apparatus)
   Genes: B4GALT1 or B4GALT2 or B4GALT5 or B4GALT3

18. beta-galactoside alpha-(2,6)-sialyltransferase (CMP-N-acetylneuraminate) (MAR07334), EC 2.4.3.1
   2 CMP-N-acetylneuraminate + l2fn2m2masn → 2 CMP + 2 H+ + PA6  (Golgi apparatus)
   Genes: ST6GAL1 or ST6GAL2

19. n2m2masn to n3m2masn conversion (MAR08693), EC 2.4.1.145
   n2m2masn + UDP-N-acetylglucosamine → H+ + n3m2masn + UDP  (Golgi apparatus)
   Genes: MGAT4A or MGAT4B or MGAT4C

20. alpha-1,6-mannosylglycoprotein 6-beta-N-acetylglucosaminyltransferase (n3m2masn) (MAR08694), EC 2.4.1.155
   n3m2masn + UDP-N-acetylglucosamine → H+ + n4m2masn + UDP  (Golgi apparatus)
   Genes: MGAT5

21. n4m2masn to n5m2masn conversion (MAR08695)
   n4m2masn + UDP-N-acetylglucosamine → H+ + n5m2masn + UDP  (Golgi apparatus)

22. mannosyl-oligosaccharide 1,2-alpha-mannosidase (MAR07313), EC 3.2.1.113
   (alpha-D-mannosyl)7-beta-D-mannosyl-diacetylchitobiosyl-L-asparagine, isoform A (protein) + H2O → (alpha-D-mannosyl)6-beta-D-mannosyl-diacetylchitobiosyl-L-asparagine (protein) (C) + mannose  (Golgi apparatus)
   Genes: MAN1A1 or MAN1C1 or MAN1B1 or MAN1A2

23. mannosyl-oligosaccharide 1,2-alpha-mannosidase (MAR07319), EC 3.2.1.113
   (alpha-D-mannosyl)6-beta-D-mannosyl-diacetylchitobiosyl-L-asparagine (protein) (C) + H2O → (alpha-D-mannosyl)5-beta-D-mannosyl-diacetylchitobiosyl-L-asparagine (protein) (C) + mannose  (Golgi apparatus)
   Genes: MAN1A1 or MAN1C1 or MAN1B1 or MAN1A2

24. Endomannosidase (Glc2Man-Producing), Golgi Apparatus (MAR00474), EC 3.2.1.96
   (alpha-D-Glucosyl)2-(alpha-D-mannosyl)8-beta-D-mannosyl-diacetylchitobiosyl-L-asparagine (protein) + H2O → (alpha-D-mannosyl)7-beta-D-mannosyl-diacetylchitobiosyl-L-asparagine, isoform A (protein) + (2)[Glucose-1,3]-Mannose Oligosaccharide  (Golgi apparatus)
   Evidence: PMID 11007802, 12770767

25. Endomannosidase (Glc3Man-Producing), Golgi Apparatus (MAR00475), EC 3.2.1.96
   (alpha-D-Glucosyl)3-(alpha-D-mannosyl)8-beta-D-mannosyl-diacetylchitobiosyl-L-asparagine (protein) + H2O → (alpha-D-mannosyl)7-beta-D-mannosyl-diacetylchitobiosyl-L-asparagine, isoform A (protein) + Glucose-1,2-(2)[Glucose-1,3]-Mannose Oligosaccharide  (Golgi apparatus)
   Evidence: PMID 11007802, 12770767

26. Endomannosidase (M6Masnc-Producing), Golgi Apparatus (MAR00480), EC 3.2.1.96
   glucosyl-(alpha-D-mannosyl)7-beta-D-mannosyl-diacetylchitobiosyl-L-asparagine, isoform C (protein) + H2O → (alpha-D-mannosyl)6-beta-D-mannosyl-diacetylchitobiosyl-L-asparagine (protein) (C) + Glucose-1,3-Mannose Oligosaccharide  (Golgi apparatus)
   Evidence: PMID 11007802

27. Endomannosidase (M6Masnb2-Producing), Golgi Apparatus (MAR00485), EC 3.2.1.96
   glucosyl-(alpha-D-mannosyl)7-beta-D-mannosyl-diacetylchitobiosyl-L-asparagine, isoform B (protein) + H2O → (alpha-D-mannosyl)6-beta-D-mannosyl-diacetylchitobiosyl-L-asparagine (protein) (B2) + Glucose-1,3-Mannose Oligosaccharide  (Golgi apparatus)

28. mannosyl-oligosaccharide 1,2-alpha-mannosidase (MAR07317), EC 3.2.1.113
   (alpha-D-mannosyl)6-beta-D-mannosyl-diacetylchitobiosyl-L-asparagine (protein) (B2) + H2O → (alpha-D-mannosyl)5-beta-D-mannosyl-diacetylchitobiosyl-L-asparagine (protein) (B1) + mannose  (Golgi apparatus)
   Genes: MAN1A1 or MAN1C1 or MAN1B1 or MAN1A2

29. mannosyl-oligosaccharide 1,2-alpha-mannosidase (MAR07321), EC 3.2.1.113
   (alpha-D-mannosyl)5-beta-D-mannosyl-diacetylchitobiosyl-L-asparagine (protein) (B1) + H2O → (alpha-D-mannosyl)4-beta-D-mannosyl-diacetylchitobiosyl-L-asparagine (protein) + mannose  (Golgi apparatus)
   Genes: MAN1A1 or MAN1C1 or MAN1B1 or MAN1A2

30. mannosyl-oligosaccharide 1,2-alpha-mannosidase (MAR07318), EC 3.2.1.113
   (alpha-D-mannosyl)6-beta-D-mannosyl-diacetylchitobiosyl-L-asparagine (protein) (B2) + H2O → (alpha-D-mannosyl)5-beta-D-mannosyl-diacetylchitobiosyl-L-asparagine (protein) (B2) + mannose  (Golgi apparatus)
   Genes: MAN1A1 or MAN1C1 or MAN1B1 or MAN1A2

31. mannosyl-oligosaccharide 1,2-alpha-mannosidase (MAR07322), EC 3.2.1.113
   (alpha-D-mannosyl)5-beta-D-mannosyl-diacetylchitobiosyl-L-asparagine (protein) (B2) + H2O → (alpha-D-mannosyl)4-beta-D-mannosyl-diacetylchitobiosyl-L-asparagine (protein) + mannose  (Golgi apparatus)
   Genes: MAN1A1 or MAN1C1 or MAN1B1 or MAN1A2

32. Endomannosidase (M5Masnb1-Producing), Golgi Apparatus (MAR00554), EC 3.2.1.96
   glucosyl-(alpha-D-mannosyl)6-beta-D-mannosyl-diacetylchitobiosyl-L-asparagine (protein) + H2O → (alpha-D-mannosyl)5-beta-D-mannosyl-diacetylchitobiosyl-L-asparagine (protein) (B1) + Glucose-1,3-Mannose Oligosaccharide  (Golgi apparatus)

33. (2E,6E)-farnesyl diphosphate synthase (dimethylallyl-PP) (MAR01532), EC 2.5.1.10
   dimethylallyl-PP + farnesyl-PP → PPi + trans,trans,cis-geranyl-geranyl-pp  (cytosol)
   Genes: GGPS1 or FDPS
   Evidence: PMID 9741684, 9054372

34. dehydrodolichyl diphosphate synthase subunit (isopentenyl-pPP) (MAR07254), EC 2.5.1.87
   16 isopentenyl-pPP + trans,trans,cis-geranyl-geranyl-pp → dehydrodolichol-diphosphate + 16 PPi  (cytosol)
   Genes: DHDDS

35. dehydrodolichol-diphosphate hydrolysis (MAR07258)
   dehydrodolichol-diphosphate + H2O → dehydrodolichol-phosphate + H+ + Pi  (cytosol)

36. dehydrodolichol-phosphate hydrolysis (MAR07259)
   dehydrodolichol-phosphate + H2O → dehydrodolichol + Pi  (cytosol)

37. dehydrodolichol reduction (MAR07260)
   dehydrodolichol + H+ + NADPH → dolichol + NADP+  (cytosol)

38. Dolichol Diffusion, Human (Uterus) (MAR00333), EC 3.6.1.43
   dolichol [endoplasmic reticulum] ⇌ dolichol [cytosol]

39. CTP:dolichol O-phosphotransferase (MAR07263), EC 2.7.1.108
   CTP + dolichol → CDP + dolichyl-phosphate + H+  (cytosol)
   Genes: DOLK

40. UDPglucose:Dolichyl-Phosphate Beta-D-Glucosyltransferase (Liver) (MAR01818), EC 2.4.1.117
   dolichyl-phosphate + UDP-glucose → dolichyl-D-glucosyl-phosphate + UDP  (cytosol)
   Genes: ALG5
   Evidence: PMID 8280060

41. Dolichyl Beta-D-Glucosyl Phosphate Flippase (Liver) (MAR00316)
   dolichyl-D-glucosyl-phosphate [cytosol] → dolichyl-D-glucosyl-phosphate [endoplasmic reticulum]
   Evidence: PMID 12137737

42. ALG6 alpha-1,3-glucosyltransferase (MAR07279), EC 2.4.1.267
   dolichyl-D-glucosyl-phosphate + G00007 → dolichyl-phosphate + G10598 + H+  (endoplasmic reticulum)
   Genes: ALG6

43. ALG10 alpha-1,2-glucosyltransferase (dolichyl-phosphate) (MAR07261), EC 2.4.1.256
   dolichyl-phosphate + H2O → dolichol + Pi  (endoplasmic reticulum)
   Genes: ALG10

44. UDPglucose:dolichyl-phosphate beta-D-glucosyltransferase (MAR07278), EC 2.4.1.117
   dolichyl-phosphate + UDP-glucose → dolichyl-D-glucosyl-phosphate + UDP  (endoplasmic reticulum)
   Genes: ALG5

45. ALG8 alpha-1,3-glucosyltransferase (MAR07280), EC 2.4.1.265
   dolichyl-D-glucosyl-phosphate + G10598 → dolichyl-phosphate + G10599 + H+  (endoplasmic reticulum)
   Genes: ALG8

46. dolichyl-D-glucosyl-phosphate to G00008 conversion (MAR07281), EC 2.4.1.256
   dolichyl-D-glucosyl-phosphate + G10599 → (Glc)3 (GlcNAc)2 (Man)9 (PP-Dol)1 + dolichyl-phosphate + H+  (endoplasmic reticulum)
   Genes: ALG10 or ALG10B or ALG8

47. dolichyl-diphosphooligosaccharide-protein glycotransferase (G00008) (MAR07285), EC 2.4.99.18
   (Glc)3 (GlcNAc)2 (Man)9 (PP-Dol)1 + [protein]-L-asparagine → (alpha-D-Glucosyl)3-(alpha-D-mannosyl)8-beta-D-mannosyl-diacetylchitobiosyl-L-asparagine (protein) + dolichyl-diphosphate + H+  (endoplasmic reticulum)
   Genes: (RPN2 and DAD1 and STT3A and RPN1 and DDOST) or (TUSC3 and RPN2 and DAD1 and STT3B and RPN1 and DDOST)

48. mannosyl-oligosaccharide glucosidase (MAR07286), EC 3.2.1.106
   (alpha-D-Glucosyl)3-(alpha-D-mannosyl)8-beta-D-mannosyl-diacetylchitobiosyl-L-asparagine (protein) + H2O → (alpha-D-Glucosyl)2-(alpha-D-mannosyl)8-beta-D-mannosyl-diacetylchitobiosyl-L-asparagine (protein) + glucose  (endoplasmic reticulum)
   Genes: MOGS

49. glucosidase II alpha subunit (MAR07287), EC 3.2.1.84
   (alpha-D-Glucosyl)2-(alpha-D-mannosyl)8-beta-D-mannosyl-diacetylchitobiosyl-L-asparagine (protein) + H2O → (alpha-D-Glucosyl)-(alpha-D-mannosyl)8-beta-D-mannosyl-diacetylchitobiosyl-L-asparagine (protein) + glucose  (endoplasmic reticulum)
   Genes: GANAB

50. (alpha-D-Glucosyl)-(alpha-D... hydrolysis (MAR07288)
   (alpha-D-Glucosyl)-(alpha-D-mannosyl)8-beta-D-mannosyl-diacetylchitobiosyl-L-asparagine (protein) + H2O → glucosyl-(alpha-D-mannosyl)7-beta-D-mannosyl-diacetylchitobiosyl-L-asparagine, isoform C (protein) + mannose  (endoplasmic reticulum)

51. mannosyl-oligosaccharide 1,2-alpha-mannosidase (MAR07291), EC 3.2.1.113
   glucosyl-(alpha-D-mannosyl)7-beta-D-mannosyl-diacetylchitobiosyl-L-asparagine, isoform C (protein) + H2O → glucosyl-(alpha-D-mannosyl)6-beta-D-mannosyl-diacetylchitobiosyl-L-asparagine (protein) + mannose  (endoplasmic reticulum)
   Genes: MAN1A1 or MAN1C1 or MAN1B1 or MAN1A2

52. mannosyl-oligosaccharide 1,2-alpha-mannosidase (MAR07289), EC 3.2.1.113
   (alpha-D-Glucosyl)-(alpha-D-mannosyl)8-beta-D-mannosyl-diacetylchitobiosyl-L-asparagine (protein) + H2O → glucosyl-(alpha-D-mannosyl)7-beta-D-mannosyl-diacetylchitobiosyl-L-asparagine, isoform B (protein) + mannose  (endoplasmic reticulum)
   Genes: MAN1A1 or MAN1C1 or MAN1B1 or MAN1A2

53. glucosyl-(alpha-D-mannosyl)7... hydrolysis (MAR07292)
   glucosyl-(alpha-D-mannosyl)7-beta-D-mannosyl-diacetylchitobiosyl-L-asparagine, isoform B (protein) + H2O → glucosyl-(alpha-D-mannosyl)6-beta-D-mannosyl-diacetylchitobiosyl-L-asparagine (protein) + mannose  (endoplasmic reticulum)

54. (alpha-D-Glucosyl)-(alpha-D... hydrolysis (MAR07290)
   (alpha-D-Glucosyl)-(alpha-D-mannosyl)8-beta-D-mannosyl-diacetylchitobiosyl-L-asparagine (protein) + H2O → (alpha-D-mannosyl)8-beta-D-mannosyl-diacetylchitobiosyl-L-asparagine (protein) + glucose  (endoplasmic reticulum)

55. mannosyl-oligosaccharide 1,2-alpha-mannosidase (MAR07293), EC 3.2.1.113
   (alpha-D-mannosyl)8-beta-D-mannosyl-diacetylchitobiosyl-L-asparagine (protein) + H2O → (alpha-D-mannosyl)7-beta-D-mannosyl-diacetylchitobiosyl-L-asparagine, isoform B (protein) + mannose  (endoplasmic reticulum)
   Genes: MAN1A1 or MAN1C1 or MAN1B1 or MAN1A2

56. Dolichyl-diphosphate phosphohydrolase (MAR08691), EC 3.6.1.43
   dolichyl-diphosphate + H2O → dolichyl-phosphate + H+ + Pi  (endoplasmic reticulum)
   Genes: DOLPP1

57. dolichyl-D-glucosyl-phosphate hydrolysis (MAR08692)
   dolichyl-D-glucosyl-phosphate + H2O → dolichyl-phosphate + glucose + H+  (endoplasmic reticulum)

58. dolichyl-phosphate N-acetylglucosaminephosphotransferase (dolichyl-phosphate) (MAR07264), EC 2.7.8.15
   dolichyl-phosphate + UDP-N-acetylglucosamine → N-acetyl-D-glucosaminyldiphosphodolichol + UMP  (cytosol)
   Genes: DPAGT1

59. N-acetylglucosaminyldiphosphodolichol N-acetylglucosaminyltransferase (MAR07265), EC 2.4.1.141
   N-acetyl-D-glucosaminyldiphosphodolichol + UDP-N-acetylglucosamine → H+ + N,N-chitobiosyldiphosphodolichol + UDP  (cytosol)
   Genes: ALG13 or ALG14

60. ALG1 chitobiosyldiphosphodolichol beta-mannosyltransferase (GDP-mannose) (MAR07266), EC 2.4.1.142
   GDP-mannose + N,N-chitobiosyldiphosphodolichol → beta-D-mannosyldiacetylchitobiosyldiphosphodolichol + GDP + H+  (cytosol)
   Genes: ALG1

61. GDPmannose:glycolipid 1,3-alpha-D-mannosyltransferase (MAR07267), EC 2.4.1.132
   beta-D-mannosyldiacetylchitobiosyldiphosphodolichol + GDP-mannose → alpha-D-mannosyl-beta-D-mannosyl-diacetylchitobiosyldiphosphodolichol + GDP + H+  (cytosol)
   Genes: ALG2

62. ALG2 alpha-1,3/1,6-mannosyltransferase (MAR07268), EC 2.4.1.257
   alpha-D-mannosyl-beta-D-mannosyl-diacetylchitobiosyldiphosphodolichol + GDP-mannose → G00005 + GDP + H+  (cytosol)
   Genes: ALG2

63. GDP-mannose:glycolipid 1,2-alpha-D-mannosyltransferase (MAR07269), EC 2.4.1.131
   G00005 + GDP-mannose → G10526 + GDP + H+  (cytosol)
   Genes: ALG11

64. GDP-mannose:glycolipid 1,2-alpha-D-mannosyltransferase (MAR07270), EC 2.4.1.131
   G10526 + GDP-mannose → G00006 + GDP + H+  (cytosol)
   Genes: ALG11

65. GDPmannose:dolichyl-phosphate O-beta-D-mannosyltransferase (MAR07271), EC 2.4.1.83
   dolichyl-phosphate + GDP-mannose → dolichyl-phosphate-D-mannose + GDP  (cytosol)
   Genes: (DPM1 and DPM2 and DPM3) or ALG12

66. Dolichyl-diphosphate phosphohydrolase (MAR07256), EC 3.6.1.43
   dolichyl-diphosphate + H2O → dolichyl-phosphate + H+ + Pi  (cytosol)
   Genes: DOLPP1

67. ALG3 alpha-1,3-mannosyltransferase (dolichyl-phosphate-D-mannose) (MAR07274), EC 2.4.1.258
   dolichyl-phosphate-D-mannose + G00006 → dolichyl-phosphate + G10595 + H+  (endoplasmic reticulum)
   Genes: ALG3

68. dolichyl-P-Man:Man6GlcNAc2-PP-dolichol alpha-1,2-mannosyltransferase (MAR07275), EC 2.4.1.259
   dolichyl-phosphate-D-mannose + G10595 → dolichyl-phosphate + G10596 + H+  (endoplasmic reticulum)
   Genes: (DPM1 and DPM2 and DPM3) or ALG9

69. dolichyl-P-Man:Man7GlcNAc2-PP-dolichol alpha-1,6-mannosyltransferase (MAR07276), EC 2.4.1.260
   dolichyl-phosphate-D-mannose + G10596 → dolichyl-phosphate + G10597 + H+  (endoplasmic reticulum)
   Genes: ALG12 or ALG3

70. ALG9 alpha-1,2-mannosyltransferase (dolichyl-phosphate-D-mannose) (MAR07277), EC 2.4.1.261
   dolichyl-phosphate-D-mannose + G10597 → dolichyl-phosphate + G00007 + H+  (endoplasmic reticulum)
   Genes: ALG9

71. (alpha-D-Glucosyl)3-(alpha-D... hydrolysis (MAR07301)
   (alpha-D-Glucosyl)3-(alpha-D-mannosyl)8-beta-D-mannosyl-diacetylchitobiosyl-L-asparagine (protein) + 4 H2O → (alpha-D-mannosyl)7-beta-D-mannosyl-diacetylchitobiosyl-L-asparagine, isoform A (protein) + 3 glucose + mannose  (Golgi apparatus)

72. (alpha-D-Glucosyl)2-(alpha-D... hydrolysis (MAR07302)
   (alpha-D-Glucosyl)2-(alpha-D-mannosyl)8-beta-D-mannosyl-diacetylchitobiosyl-L-asparagine (protein) + 3 H2O → (alpha-D-mannosyl)7-beta-D-mannosyl-diacetylchitobiosyl-L-asparagine, isoform A (protein) + 2 glucose + mannose  (Golgi apparatus)

73. (alpha-D-Glucosyl)-(alpha-D... hydrolysis (MAR07303)
   (alpha-D-Glucosyl)-(alpha-D-mannosyl)8-beta-D-mannosyl-diacetylchitobiosyl-L-asparagine (protein) + 2 H2O → (alpha-D-mannosyl)7-beta-D-mannosyl-diacetylchitobiosyl-L-asparagine, isoform A (protein) + glucose + mannose  (Golgi apparatus)

74. glucosyl-(alpha-D-mannosyl)7... hydrolysis (MAR07304)
   glucosyl-(alpha-D-mannosyl)7-beta-D-mannosyl-diacetylchitobiosyl-L-asparagine, isoform C (protein) + 2 H2O → (alpha-D-mannosyl)6-beta-D-mannosyl-diacetylchitobiosyl-L-asparagine (protein) (C) + glucose + mannose  (Golgi apparatus)

75. glucosyl-(alpha-D-mannosyl)7... hydrolysis (MAR07305)
   glucosyl-(alpha-D-mannosyl)7-beta-D-mannosyl-diacetylchitobiosyl-L-asparagine, isoform B (protein) + 2 H2O → (alpha-D-mannosyl)6-beta-D-mannosyl-diacetylchitobiosyl-L-asparagine (protein) (B2) + glucose + mannose  (Golgi apparatus)

76. glucosyl-(alpha-D-mannosyl)6... hydrolysis (MAR07306)
   glucosyl-(alpha-D-mannosyl)6-beta-D-mannosyl-diacetylchitobiosyl-L-asparagine (protein) + 2 H2O → (alpha-D-mannosyl)5-beta-D-mannosyl-diacetylchitobiosyl-L-asparagine (protein) (B1) + glucose + mannose  (Golgi apparatus)

77. mannosyl-oligosaccharide 1,2-alpha-mannosidase (MAR07308), EC 3.2.1.113
   (alpha-D-mannosyl)8-beta-D-mannosyl-diacetylchitobiosyl-L-asparagine (protein) + H2O → (alpha-D-mannosyl)7-beta-D-mannosyl-diacetylchitobiosyl-L-asparagine, isoform A (protein) + mannose  (Golgi apparatus)
   Genes: MAN1A1 or MAN1C1 or MAN1B1 or MAN1A2

78. mannosyl-oligosaccharide 1,2-alpha-mannosidase (MAR07309), EC 3.2.1.113
   (alpha-D-mannosyl)8-beta-D-mannosyl-diacetylchitobiosyl-L-asparagine (protein) + H2O → (alpha-D-mannosyl)7-beta-D-mannosyl-diacetylchitobiosyl-L-asparagine, isoform C (protein) + mannose  (Golgi apparatus)
   Genes: MAN1A1 or MAN1C1 or MAN1B1 or MAN1A2

79. mannosyl-oligosaccharide 1,2-alpha-mannosidase (MAR07314), EC 3.2.1.113
   (alpha-D-mannosyl)7-beta-D-mannosyl-diacetylchitobiosyl-L-asparagine, isoform C (protein) + H2O → (alpha-D-mannosyl)6-beta-D-mannosyl-diacetylchitobiosyl-L-asparagine (protein) (C) + mannose  (Golgi apparatus)
   Genes: MAN1A1 or MAN1C1 or MAN1B1 or MAN1A2

80. mannosyl-oligosaccharide 1,2-alpha-mannosidase (MAR07311), EC 3.2.1.113
   (alpha-D-mannosyl)7-beta-D-mannosyl-diacetylchitobiosyl-L-asparagine, isoform B (protein) + H2O → (alpha-D-mannosyl)6-beta-D-mannosyl-diacetylchitobiosyl-L-asparagine (protein) (B1) + mannose  (Golgi apparatus)
   Genes: MAN1A1 or MAN1C1 or MAN1B1 or MAN1A2

81. mannosyl-oligosaccharide 1,2-alpha-mannosidase (MAR07316), EC 3.2.1.113
   (alpha-D-mannosyl)6-beta-D-mannosyl-diacetylchitobiosyl-L-asparagine (protein) (B1) + H2O → (alpha-D-mannosyl)5-beta-D-mannosyl-diacetylchitobiosyl-L-asparagine (protein) (B1) + mannose  (Golgi apparatus)
   Genes: MAN1A1 or MAN1C1 or MAN1B1 or MAN1A2

82. mannosyl-oligosaccharide 1,2-alpha-mannosidase (MAR07312), EC 3.2.1.113
   (alpha-D-mannosyl)7-beta-D-mannosyl-diacetylchitobiosyl-L-asparagine, isoform B (protein) + H2O → (alpha-D-mannosyl)6-beta-D-mannosyl-diacetylchitobiosyl-L-asparagine (protein) (B2) + mannose  (Golgi apparatus)
   Genes: MAN1A1 or MAN1C1 or MAN1B1 or MAN1A2

83. alpha-L-fucosidase (PA6) (MAR07580), EC 3.2.1.51
   H2O + PA6 → 6-deoxy-L-galactose + de-Fuc form of PA6  (extracellular)
   Genes: FUCA2 or FUCA1

84. alpha-L-fucosidase (PA6) (MAR07582), EC 3.2.1.51
   H2O + PA6 → 6-deoxy-L-galactose + de-Fuc form of PA6  (lysosome)
   Genes: FUCA2 or FUCA1

85. aspartylglucosaminidase (de-Fuc form of PA6) (MAR07574), EC 3.5.1.26
   de-Fuc form of PA6 + H2O → [protein]-L-asparagine + de-Fuc form of PA6 (wo peptide linkage)  (lysosome)
   Genes: AGA

86. endo-beta-N-acetylglucosaminidase (de-Fuc form of PA6 (wo peptide linkage)) (MAR07575), EC 3.2.1.96
   de-Fuc form of PA6 (wo peptide linkage) + H2O → de-Fuc, GlcNAc removed PA6 (wo peptide linkage) + N-acetylglucosamine  (lysosome)
   Genes: ENGASE

87. carboxypeptidase C (de-Fuc, GlcNAc removed PA6 (wo peptide linkage)) (MAR07576), EC 3.4.16.5, 3.2.1.18, 3.2.1.23
   de-Fuc, GlcNAc removed PA6 (wo peptide linkage) + 2 H2O → l2n2m2mn + 2 N-acetylneuraminate  (lysosome)
   Genes: CTSA or NEU2 or NEU3 or GLB1 or NEU4 or NEU1

88. N-acetylgalactosamine-6-sulfatase (l2n2m2mn) (MAR07577), EC 3.1.6.4, 3.2.1.18, 3.2.1.23, 3.4.16.5
   2 H2O + l2n2m2mn → 2 galactose + n2m2mn  (lysosome)
   Genes: CTSA and GALNS and GLB1 and NEU1

89. beta-N-acetylhexosaminidase (n2m2mn) (MAR07578), EC 3.2.1.52
   2 H2O + n2m2mn → (alpha-D-mannosyl)2-beta-D-mannosyl-N-acetylglucosamine + 2 N-acetylglucosamine  (lysosome)
   Genes: HEXB or HEXD or HEXA

90. alpha-mannosidase ((alpha-D-mannosyl)2-beta-D-mannosyl-N-acetylglucosamine) (MAR07428), EC 3.2.1.24
   (alpha-D-mannosyl)2-beta-D-mannosyl-N-acetylglucosamine + 2 H2O → beta-1,4-mannose-N-acetylglucosamine + 2 mannose  (lysosome)
   Genes: MAN2B2 or MAN2B1 or MAN2C1

91. mannosidase beta (beta-1,4-mannose-N-acetylglucosamine) (MAR07429), EC 3.2.1.25
   beta-1,4-mannose-N-acetylglucosamine + H2O → mannose + N-acetylglucosamine  (lysosome)
   Genes: MANBA

92. aspartylglucosaminidase (n2m2nmasn) (MAR07585), EC 3.5.1.26
   H2O + n2m2nmasn → [protein]-L-asparagine + n2m2nm  (lysosome)
   Genes: AGA

93. endo-beta-N-acetylglucosaminidase (n2m2nm) (MAR07586), EC 3.2.1.96
   H2O + n2m2nm → n2m2nmn + N-acetylglucosamine  (lysosome)
   Genes: ENGASE

94. beta-N-acetylhexosaminidase (n2m2nmn) (MAR07587), EC 3.2.1.52
   3 H2O + n2m2nmn → (alpha-D-mannosyl)2-beta-D-mannosyl-N-acetylglucosamine + 3 N-acetylglucosamine  (lysosome)
   Genes: HEXB or HEXD

95. tetrahydrofolate synthase (farnesyl-PP) (MAR11409), EC 6.3.2.17
   farnesyl-PP + isopentenyl-pPP → PPi + trans,trans,cis-geranyl-geranyl-pp  (cytosol)